Taurine and hypotaurine metabolism in Lacticaseibacillus casei
Subsystem of Lactobacillus casei strain P3 (Tjmoutinho/Lactobacillus), a genome-scale metabolic model of Lacticaseibacillus casei. It holds 3 reactions and 4 genes.
The model file names no subsystems; reactions are grouped by the subsystem or pathway that their identifiers have in BiGG, VMH, KEGG or MetaCyc, so a group may be only a fragment of its pathway.

1. ATP:acetate phosphotransferase, EC 2.7.2.1, 2.7.2.15
   ATP + Acetate ⇌ ADP + Acetylphosphate  (cytosol)
   Genes: 1582__SBML_DOThSBML_DOT__peg_._1885 or 1582__SBML_DOThSBML_DOT__peg_._951

2. acetyl-CoA:phosphate acetyltransferase, EC 2.3.1.8
   Phosphate + Acetyl-CoA ⇌ CoA + Acetylphosphate  (cytosol)
   Genes: 1582__SBML_DOThSBML_DOT__peg_._2514

3. L-arginine:taurine amidinotransferase, EC 2.1.4.1
   L-Arginine + Taurine ⇌ Ornithine + Taurocyamine  (cytosol)
   Genes: 1582__SBML_DOThSBML_DOT__peg_._1992